KBase model GCF_000827005.1: Pantothenate and CoA biosynthesis
Organism: Streptomyces albus
11 reactions and 11 genes.
The model file names no subsystems; reactions are grouped by the subsystem or pathway that their identifiers have in BiGG, VMH, KEGG or MetaCyc, so a group may be only a fragment of its pathway.

- CoA + apo-ACP ⇌ Adenosine 3-5-bisphosphate + ACP in the cytosol. CoA:apo-[acyl-carrier-protein] pantetheinephosphotransferase (EC 2.7.8.-, 2.7.8.7), encoded by SLNWT_RS21275.
- ATP + PAN ⇌ ADP + H+ + 4-phosphopantothenate in the cytosol. ATP:pantothenate 4'-phosphotransferase (EC 2.7.1.33), encoded by SLNWT_RS13445 or (SLNWT_RS11125 and SLNWT_RS21270).
- CTP + L-Cysteine + 4-phosphopantothenate → PPi + CMP + 2 H+ + (R)-4'-Phosphopantothenoyl-L-cysteine in the cytosol. (R)-4'-Phosphopantothenate:L-cysteine ligase (EC 6.3.2.5), encoded by SLNWT_RS29840.
- H+ + (R)-4'-Phosphopantothenoyl-L-cysteine → CO2 + Phosphopantetheine in the cytosol. N-[(R)-4'-Phosphopantothenoyl]-L-cysteine carboxy-lyase (EC 4.1.1.36), encoded by SLNWT_RS29840.
- ATP + Phosphopantetheine ⇌ PPi + Dephospho-CoA in the cytosol. ATP:pantetheine-4'-phosphate adenylyltransferase (EC 2.7.7.3), encoded by SLNWT_RS07725.
- ATP + Dephospho-CoA → ADP + CoA + H+ in the cytosol. ATP:dephospho-CoA 3'-phosphotransferase (EC 2.7.1.24), encoded by SLNWT_RS27215.
- ATP + L-Cysteine + 4-phosphopantothenate → PPi + AMP + 2 H+ + (R)-4'-Phosphopantothenoyl-L-cysteine in the cytosol. (R)-4'-Phosphopantothenate:L-cysteine ligase (EC 6.3.2.5, 6.3.2.51), encoded by SLNWT_RS29840.
- NADP + Pantoate ⇌ NADPH + H+ + 2-Dehydropantoate in the cytosol. (R)-Pantoate:NADP+ 2-oxidoreductase (EC 1.1.1.169), encoded by SLNWT_RS08015 or SLNWT_RS34500.
- H2O + 3-Methyl-2-oxobutanoate + 5-10-Methylenetetrahydrofolate ⇌ Tetrahydrofolate + 2-Dehydropantoate in the cytosol. 5,10-Methylenetetrahydrofolate:3-methyl-2-oxobutanoate hydroxymethyltransferase (EC 2.1.2.11), encoded by SLNWT_RS25950.
- NADPH + H+ + ALCTT ⇌ NADP + 2,3-Dihydroxy-isovalerate in the cytosol. 2,3-Dihydroxy-3-methylbutanoate:NADP+ oxidoreductase (isomerizing) (EC 1.1.1.86), encoded by SLNWT_RS08015.
- 2,3-Dihydroxy-isovalerate → H2O + 3-Methyl-2-oxobutanoate in the cytosol. 2,3-Dihydroxy-3-methylbutanoate hydro-lyase (EC 4.2.1.9), encoded by SLNWT_RS13220.

Genes: SLNWT_RS29840, SLNWT_RS13220, SLNWT_RS27215, SLNWT_RS07725, SLNWT_RS21275, SLNWT_RS13445, SLNWT_RS11125, SLNWT_RS21270, SLNWT_RS08015, SLNWT_RS34500, SLNWT_RS25950